Xylene degradation - Burkholderia pseudomallei MSHR511
KEGG pathway bpsm00622
Organism: Burkholderia pseudomallei MSHR511 (Prokaryotes > Bacteria > Betaproteobacteria > Burkholderia)
Derived from the reference map by orthology, which does not show that the pathway is active here.
Class: Metabolism > Xenobiotics biodegradation and metabolism

[Benzoate degradation, benzoate => catechol / methylbenzoate => methylcatechol (module M00551, complete in this genome)]
1) Benzoate => (1R,6S)-1,6-Dihydroxycyclohexa-2,4-diene-1-carboxylate. Benzoate + NADH + H+ + Oxygen <=> (1R,6S)-1,6-Dihydroxycyclohexa-2,4-diene-1-carboxylate + NAD+ (R05621, EC 1.14.12.10). Catalysed by benzoate/toluate 1,2-dioxygenase subunit alpha: benA (BBQ_4227); benzoate/toluate 1,2-dioxygenase subunit beta: benB (BBQ_4226); benzoate/toluate 1,2-dioxygenase reductase component: benC (BBQ_4225).
2) (1R,6S)-1,6-Dihydroxycyclohexa-2,4-diene-1-carboxylate => Catechol. (1R,6S)-1,6-Dihydroxycyclohexa-2,4-diene-1-carboxylate + NAD+ <=> Catechol + NADH + CO2 + H+ (R00813, EC 1.3.1.25). Catalysed by dihydroxycyclohexadiene carboxylate dehydrogenase: BBQ_4224.
3) New starting compound: Toluate => cis-1,2-Dihydroxy-4-methylcyclohexa-3,5-diene-1-carboxylate. Toluate + Oxygen + NADH + H+ <=> cis-1,2-Dihydroxy-4-methylcyclohexa-3,5-diene-1-carboxylate + NAD+ (R05290, EC 1.14.12.-). Catalysed by benzoate/toluate 1,2-dioxygenase subunit alpha: benA; benzoate/toluate 1,2-dioxygenase subunit beta: benB; benzoate/toluate 1,2-dioxygenase reductase component: benC.
4) cis-1,2-Dihydroxy-4-methylcyclohexa-3,5-diene-1-carboxylate => 4-Methylcatechol. cis-1,2-Dihydroxy-4-methylcyclohexa-3,5-diene-1-carboxylate + NAD+ <=> 4-Methylcatechol + CO2 + NADH + H+ (R05292, EC 1.3.1.67). Catalysed by dihydroxycyclohexadiene carboxylate dehydrogenase: BBQ_4224.
5) New starting compound: o-Toluate => 1,2-Dihydroxy-6-methylcyclohexa-3,5-dienecarboxylate. o-Toluate + Oxygen + NADH + H+ <=> 1,2-Dihydroxy-6-methylcyclohexa-3,5-dienecarboxylate + NAD+ (R05428, EC 1.14.12.-). Catalysed by benzoate/toluate 1,2-dioxygenase subunit alpha: benA; benzoate/toluate 1,2-dioxygenase subunit beta: benB; benzoate/toluate 1,2-dioxygenase reductase component: benC.
6) 1,2-Dihydroxy-6-methylcyclohexa-3,5-dienecarboxylate => 2,3-Dihydroxytoluene. 1,2-Dihydroxy-6-methylcyclohexa-3,5-dienecarboxylate + NAD+ <=> 2,3-Dihydroxytoluene + NADH + CO2 + H+ (R05314, EC 1.3.1.68). Catalysed by dihydroxycyclohexadiene carboxylate dehydrogenase: BBQ_4224.
7) New starting compound: m-Methylbenzoate => 1,6-Dihydroxy-5-methylcyclohexa-2,4-dienecarboxylate. m-Methylbenzoate + NADH + Oxygen + H+ <=> 1,6-Dihydroxy-5-methylcyclohexa-2,4-dienecarboxylate + NAD+ (R05665, EC 1.14.12.-). Catalysed by benzoate/toluate 1,2-dioxygenase subunit alpha: benA; benzoate/toluate 1,2-dioxygenase subunit beta: benB; benzoate/toluate 1,2-dioxygenase reductase component: benC.
8) 1,6-Dihydroxy-5-methylcyclohexa-2,4-dienecarboxylate => 2,3-Dihydroxytoluene. 1,6-Dihydroxy-5-methylcyclohexa-2,4-dienecarboxylate + NAD+ <=> 2,3-Dihydroxytoluene + CO2 + NADH + H+ (R05309, EC 1.3.1.-). Catalysed by dihydroxycyclohexadiene carboxylate dehydrogenase: BBQ_4224.

[Further reactions]
p-Tolualdehyde => Toluate. p-Tolualdehyde + NADP+ + H2O <=> Toluate + NADPH + H+ (R05289, EC 1.2.1.28). Catalysed by benzaldehyde dehydrogenase (NAD): BBQ_2605.
2-Methylbenzaldehyde => o-Toluate. 2-Methylbenzaldehyde + NADP+ + H2O <=> o-Toluate + NADPH + H+ (R05663, EC 1.2.1.28). Catalysed by benzaldehyde dehydrogenase (NAD): BBQ_2605.
3-Methylbenzaldehyde => m-Methylbenzoate. 3-Methylbenzaldehyde + NADP+ + H2O <=> m-Methylbenzoate + NADPH + H+ (R05664, EC 1.2.1.28). Catalysed by benzaldehyde dehydrogenase (NAD): BBQ_2605.
4-Hydroxy-2-oxopentanoate => Pyruvate + Acetaldehyde. Acetaldehyde + Pyruvate <=> 4-Hydroxy-2-oxopentanoate (R00750, EC 4.1.3.39). Catalysed by 4-hydroxy 2-oxovalerate aldolase: dmpG (BBQ_4325).
Acetaldehyde <=> Acetyl-CoA. Acetaldehyde + CoA + NAD+ <=> Acetyl-CoA + NADH + H+ (R00228, EC 1.2.1.10). Catalysed by acetaldehyde dehydrogenase: BBQ_4324.
2-Hydroxy-5-methyl-cis,cis-muconate <=> 2-Oxo-5-methyl-cis-muconate (R05389, EC 5.3.2.6). Catalysed by 4-oxalocrotonate tautomerase: BBQ_5917, BBQ_4342.
Toluate => cis-1,2-Dihydroxy-4-methylcyclohexa-3,5-diene-1-carboxylate. Toluate + Oxygen + NADPH + H+ <=> cis-1,2-Dihydroxy-4-methylcyclohexa-3,5-diene-1-carboxylate + NADP+ (R05291, EC 1.14.12.-). Catalysed by benzoate/toluate 1,2-dioxygenase subunit alpha: benA; benzoate/toluate 1,2-dioxygenase subunit beta: benB; benzoate/toluate 1,2-dioxygenase reductase component: benC.
cis-1,2-Dihydroxy-4-methylcyclohexa-3,5-diene-1-carboxylate => 4-Methylcatechol. cis-1,2-Dihydroxy-4-methylcyclohexa-3,5-diene-1-carboxylate + NADP+ <=> 4-Methylcatechol + CO2 + NADPH + H+ (R05293, EC 1.3.1.67). Catalysed by dihydroxycyclohexadiene carboxylate dehydrogenase: BBQ_4224.

[Modules complete in this genome]
Benzoate degradation, benzoate => catechol / methylbenzoate => methylcatechol (M00551)
